One subsystem of Generated by homology with MetaCyc database (JunGeng/Microbiota-D3), a genome-scale metabolic model of Veillonella sp. oral taxon 158 str. F0412: 3 reactions and 3 genes.

1. 2,3-bisphosphoglycerate-independent phosphoglycerate mutase;2,3-bisphosphoglycerate-dependent phosphoglycerate mutase;cofactor-independent phosphoglycerate mutase, EC 5.4.2.12
   2-phospho-D-glycerate ⇌ 3-phospho-D-glycerate  (system)
   Genes: WP_009352576.1

2. enolase;phosphoglycerate enolase;phosphopyruvate hydratase, EC 4.2.1.11
   2-phospho-D-glycerate ⇌ phosphoenolpyruvate + H2O  (system)
   Genes: WP_009351620.1

3. pyruvate kinase, EC 2.7.1.40
   ADP + phosphoenolpyruvate + H+ → ATP + pyruvate  (system)
   Genes: WP_009351275.1

Subsystem: Entner-Doudoroff pathway III (semi-phosphorylative)